# Purine metabolism - Streptococcus pyogenes Manfredo (serotype M5)
KEGG pathway spf00230
Organism: Streptococcus pyogenes Manfredo (serotype M5) (Prokaryotes > Bacteria > Bacilli > Streptococcus)
Projected from a reference pathway through KEGG orthologs, so not all of it need apply to this organism.
Class: Metabolism > Nucleotide metabolism

De novo purine biosynthesis, PRPP + glutamine => IMP (module M00048, partly present)
1. 5-Phospho-alpha-D-ribose 1-diphosphate + L-Glutamine => 5-Phosphoribosylamine. 5-Phosphoribosylamine + Diphosphate + L-Glutamate <=> L-Glutamine + 5-Phospho-alpha-D-ribose 1-diphosphate + H2O (R01072, EC 2.4.2.14). Catalysed by amidophosphoribosyltransferase: purF (SpyM50023).
2. 5-Phosphoribosylamine => 5'-Phosphoribosylglycinamide. ATP + 5-Phosphoribosylamine + Glycine <=> ADP + Orthophosphate + 5'-Phosphoribosylglycinamide (R04144, EC 6.3.4.13). Catalysed by phosphoribosylamine---glycine ligase: purD (SpyM50029).
3. 5'-Phosphoribosylglycinamide => 5'-Phosphoribosyl-N-formylglycinamide. 10-Formyltetrahydrofolate + 5'-Phosphoribosylglycinamide <=> Tetrahydrofolate + 5'-Phosphoribosyl-N-formylglycinamide (R04325, EC 2.1.2.2). Catalysed by phosphoribosylglycinamide formyltransferase 1: purN (SpyM50025).
4. 5'-Phosphoribosyl-N-formylglycinamide => 2-(Formamido)-N1-(5'-phosphoribosyl)acetamidine. ATP + 5'-Phosphoribosyl-N-formylglycinamide + L-Glutamine + H2O <=> ADP + Orthophosphate + 2-(Formamido)-N1-(5'-phosphoribosyl)acetamidine + L-Glutamate (R04463, EC 6.3.5.3). Catalysed by phosphoribosylformylglycinamidine synthase: SpyM50022.
5. 2-(Formamido)-N1-(5'-phosphoribosyl)acetamidine => Aminoimidazole ribotide. ATP + 2-(Formamido)-N1-(5'-phosphoribosyl)acetamidine <=> ADP + Orthophosphate + Aminoimidazole ribotide (R04208, EC 6.3.3.1). Catalysed by phosphoribosylformylglycinamidine cyclo-ligase: purM (SpyM50024).
6. Aminoimidazole ribotide => 5-Carboxyamino-1-(5-phospho-D-ribosyl)imidazole. ATP + Aminoimidazole ribotide + HCO3- <=> ADP + Orthophosphate + 5-Carboxyamino-1-(5-phospho-D-ribosyl)imidazole (R07404, EC 6.3.4.18). Catalysed by 5-(carboxyamino)imidazole ribonucleotide synthase: purK (SpyM50031).
7. 5-Carboxyamino-1-(5-phospho-D-ribosyl)imidazole <=> 1-(5-Phospho-D-ribosyl)-5-amino-4-imidazolecarboxylate (R07405, EC 5.4.99.18). Catalysed by 5-(carboxyamino)imidazole ribonucleotide mutase: purE (SpyM50030).
8. 1-(5-Phospho-D-ribosyl)-5-amino-4-imidazolecarboxylate <=> 1-(5'-Phosphoribosyl)-5-amino-4-(N-succinocarboxamide)-imidazole. Reaction R04591. No gene is listed for this step.
9. 1-(5'-Phosphoribosyl)-5-amino-4-(N-succinocarboxamide)-imidazole <=> 1-(5'-Phosphoribosyl)-5-amino-4-imidazolecarboxamide. 1-(5'-Phosphoribosyl)-5-amino-4-(N-succinocarboxamide)-imidazole <=> Fumarate + 1-(5'-Phosphoribosyl)-5-amino-4-imidazolecarboxamide (R04559, EC 4.3.2.2). Catalysed by adenylosuccinate lyase: purB (SpyM50033).
10. 1-(5'-Phosphoribosyl)-5-amino-4-imidazolecarboxamide => 1-(5'-Phosphoribosyl)-5-formamido-4-imidazolecarboxamide. Reaction R04560 or R06975. No gene is listed for this step.
11. 1-(5'-Phosphoribosyl)-5-formamido-4-imidazolecarboxamide <=> IMP. Reaction R01127. No gene is listed for this step.

Guanine ribonucleotide biosynthesis, IMP => GDP,GTP (module M00050, partly present)
1. IMP => Xanthosine 5'-phosphate. IMP + NAD+ + H2O <=> Xanthosine 5'-phosphate + NADH + H+ (R01130, EC 1.1.1.205). Catalysed by IMP dehydrogenase: guaB (SpyM51830).
2. Xanthosine 5'-phosphate => GMP. ATP + Xanthosine 5'-phosphate + Ammonia <=> AMP + Diphosphate + GMP (R01230, EC 6.3.5.2). Catalysed by GMP synthase (glutamine-hydrolysing): guaA (SpyM50879). Alternatively: ATP + Xanthosine 5'-phosphate + L-Glutamine + H2O <=> AMP + Diphosphate + GMP + L-Glutamate (R01231, EC 6.3.5.2). Catalysed by GMP synthase (glutamine-hydrolysing): guaA.
3. GMP <=> GDP. ATP + GMP <=> ADP + GDP (R00332, EC 2.7.4.8). Catalysed by guanylate kinase: gmk (SpyM50450).
4. GDP <=> GTP. Reaction R00330. No gene is listed for this step.

Adenine ribonucleotide biosynthesis, IMP => ADP,ATP (module M00049, partly present)
1. IMP => N6-(1,2-Dicarboxyethyl)-AMP. GTP + IMP + L-Aspartate <=> GDP + Orthophosphate + N6-(1,2-Dicarboxyethyl)-AMP (R01135, EC 6.3.4.4). Catalysed by adenylosuccinate synthase: purA (SpyM50131).
2. N6-(1,2-Dicarboxyethyl)-AMP => AMP. N6-(1,2-Dicarboxyethyl)-AMP <=> Fumarate + AMP (R01083, EC 4.3.2.2). Catalysed by adenylosuccinate lyase: purB.
3. AMP <=> ADP. ATP + AMP <=> 2 ADP (R00127, EC 2.7.4.3). Catalysed by adenylate kinase: adk (SpyM50065).
4. ADP <=> ATP. Reaction R00331. No gene is listed for this step.

Guanine ribonucleotide degradation, GMP => Urate (module M00959, partly present)
1. GMP => Guanosine. GMP + H2O <=> Guanosine + Orthophosphate (R01227, EC 3.1.3.5). Catalysed by 5'-nucleotidase: SpyM51130.
2. Guanosine <=> Guanine. Guanosine + Orthophosphate <=> Guanine + alpha-D-Ribose 1-phosphate (R02147, EC 2.4.2.1). Catalysed by purine-nucleoside phosphorylase: punA (SpyM51110); purine-nucleoside phosphorylase: deoD (SpyM51109).
3. Guanine => Xanthine. Reaction R01676. No gene is listed for this step.
4. Xanthine => Urate. Reaction R02103 or R02107. No gene is listed for this step.

Further reactions
IMP => Inosine. IMP + H2O <=> Inosine + Orthophosphate (R01126, EC 3.1.3.5). Catalysed by 5'-nucleotidase: SpyM51130.
AMP => Adenosine. AMP + H2O <=> Adenosine + Orthophosphate (R00183, EC 3.1.3.5). Catalysed by 5'-nucleotidase: SpyM51130.
Inosine <=> Hypoxanthine. Inosine + Orthophosphate <=> Hypoxanthine + alpha-D-Ribose 1-phosphate (R01863, EC 2.4.2.1). Catalysed by purine-nucleoside phosphorylase: punA; purine-nucleoside phosphorylase: deoD.
D-Ribose 5-phosphate => 5-Phospho-alpha-D-ribose 1-diphosphate. ATP + D-Ribose 5-phosphate <=> AMP + 5-Phospho-alpha-D-ribose 1-diphosphate (R01049, EC 2.7.6.1). Catalysed by ribose-phosphate pyrophosphokinase: prsA1 (SpyM50016), prsA2 (SpyM50943).
1-(5'-Phosphoribosyl)-5-amino-4-imidazolecarboxamide <=> 5-Amino-4-imidazolecarboxyamide. 1-(5'-Phosphoribosyl)-5-amino-4-imidazolecarboxamide + Diphosphate <=> 5-Amino-4-imidazolecarboxyamide + 5-Phospho-alpha-D-ribose 1-diphosphate (R04378, EC 2.4.2.7). Catalysed by adenine phosphoribosyltransferase: apt (SpyM51079).
Hypoxanthine => IMP. IMP + Diphosphate <=> Hypoxanthine + 5-Phospho-alpha-D-ribose 1-diphosphate (R01132, EC 2.4.2.8). Catalysed by hypoxanthine phosphoribosyltransferase: hpt (SpyM50012).
Adenine <=> Deoxyadenosine. Deoxyadenosine + Orthophosphate <=> Adenine + 2-Deoxy-D-ribose 1-phosphate (R02557, EC 2.4.2.1). Catalysed by purine-nucleoside phosphorylase: punA; purine-nucleoside phosphorylase: deoD.
dAMP <=> dADP. ATP + dAMP <=> ADP + dADP (R01547, EC 2.7.4.3). Catalysed by adenylate kinase: adk.
dAMP <=> Deoxyadenosine. dAMP + H2O <=> Deoxyadenosine + Orthophosphate (R02088, EC 3.1.3.5). Catalysed by 5'-nucleotidase: SpyM51130.
Deoxyinosine <=> Hypoxanthine. Deoxyinosine + Orthophosphate <=> Hypoxanthine + 2-Deoxy-D-ribose 1-phosphate (R02748, EC 2.4.2.1). Catalysed by purine-nucleoside phosphorylase: punA; purine-nucleoside phosphorylase: deoD.
AMP <=> Adenine. AMP + Diphosphate <=> Adenine + 5-Phospho-alpha-D-ribose 1-diphosphate (R00190, EC 2.4.2.7). Catalysed by adenine phosphoribosyltransferase: apt.
Adenosine <=> Adenine. Adenosine + Orthophosphate <=> Adenine + alpha-D-Ribose 1-phosphate (R01561, EC 2.4.2.1). Catalysed by purine-nucleoside phosphorylase: punA; purine-nucleoside phosphorylase: deoD.
Xanthine => Xanthosine 5'-phosphate. Xanthosine 5'-phosphate + Diphosphate <=> Xanthine + 5-Phospho-alpha-D-ribose 1-diphosphate (R02142, EC 2.4.2.22, 2.4.2.8). Catalysed by hypoxanthine phosphoribosyltransferase: hpt; xanthine phosphoribosyltransferase: xpt (SpyM50932).
Xanthosine 5'-phosphate => Xanthosine. Xanthosine 5'-phosphate + H2O <=> Xanthosine + Orthophosphate (R02719, EC 3.1.3.5). Catalysed by 5'-nucleotidase: SpyM51130.
Xanthosine <=> Xanthine. Xanthosine + Orthophosphate <=> Xanthine + alpha-D-Ribose 1-phosphate (R02297, EC 2.4.2.1). Catalysed by purine-nucleoside phosphorylase: punA; purine-nucleoside phosphorylase: deoD.
Carbamoyl phosphate => HCO3- + Ammonia. ATP + Ammonia + HCO3- <=> ADP + Carbamoyl phosphate + H2O (R00150, EC 2.7.2.2). Catalysed by carbamate kinase: arcC (SpyM50582).
ADP => dADP. dADP + Thioredoxin disulfide + H2O <=> Thioredoxin + ADP (R02017, EC 1.17.4.1). Catalysed by ribonucleoside-diphosphate reductase alpha chain: SpyM50737, nrdE (SpyM51512); ribonucleoside-diphosphate reductase beta chain: nrdF (SpyM51514), SpyM50735.
ATP => dATP. ATP + Formate <=> dATP + CO2 + H2O (R11634, EC 1.1.98.6). Catalysed by ribonucleoside-triphosphate reductase (formate): nrdD (SpyM51752).
GMP => IMP. IMP + Ammonia + NADP+ <=> GMP + NADPH + H+ (R01134, EC 1.7.1.7). Catalysed by GMP reductase: SpyM50933.
Guanine => GMP. GMP + Diphosphate <=> Guanine + 5-Phospho-alpha-D-ribose 1-diphosphate (R01229, EC 2.4.2.22, 2.4.2.8). Catalysed by hypoxanthine phosphoribosyltransferase: hpt; xanthine phosphoribosyltransferase: xpt.
GDP => dGDP. dGDP + Thioredoxin disulfide + H2O <=> GDP + Thioredoxin (R02019, EC 1.17.4.1). Catalysed by ribonucleoside-diphosphate reductase alpha chain: SpyM50737, nrdE; ribonucleoside-diphosphate reductase beta chain: nrdF, SpyM50735.
dGTP => dGMP. dGTP + H2O <=> dGMP + Diphosphate (R01855, EC 3.6.1.-). Catalysed by XTP/dITP diphosphohydrolase: SpyM51554.
dGMP <=> Deoxyguanosine. dGMP + H2O <=> Deoxyguanosine + Orthophosphate (R01968, EC 3.1.3.5). Catalysed by 5'-nucleotidase: SpyM51130.
dGMP <=> dGDP. ATP + dGMP <=> ADP + dGDP (R02090, EC 2.7.4.8). Catalysed by guanylate kinase: gmk.
N6-Succino-2-amino-2'-deoxyadenylate => dZMP. N6-Succino-2-amino-2'-deoxyadenylate <=> dZMP + Fumarate (R12851, EC 4.3.2.2). Catalysed by adenylosuccinate lyase: purB.
dZMP => dZDP. dZMP + ATP <=> dZDP + ADP (R12852, EC 2.7.4.8). Catalysed by guanylate kinase: gmk.
Deoxyguanosine <=> Guanine. Deoxyguanosine + Orthophosphate <=> Guanine + 2-Deoxy-D-ribose 1-phosphate (R01969, EC 2.4.2.1). Catalysed by purine-nucleoside phosphorylase: punA; purine-nucleoside phosphorylase: deoD.
GTP => Guanosine 3'-diphosphate 5'-triphosphate. ATP + GTP <=> AMP + Guanosine 3'-diphosphate 5'-triphosphate (R00429, EC 2.7.6.5). Catalysed by GTP diphosphokinase / guanosine-3',5'-bis(diphosphate) 3'-diphosphatase: relA (SpyM51658); GTP pyrophosphokinase: SpyM50941, SpyM51129.
Guanosine 3',5'-bis(diphosphate) <=> GDP. Guanosine 3',5'-bis(diphosphate) + H2O <=> GDP + Diphosphate (R00336, EC 3.1.7.2). Catalysed by GTP diphosphokinase / guanosine-3',5'-bis(diphosphate) 3'-diphosphatase: relA.
GTP => dGTP. GTP + Formate <=> dGTP + CO2 + H2O (R11633, EC 1.1.98.6). Catalysed by ribonucleoside-triphosphate reductase (formate): nrdD.
ITP => IMP. ITP + H2O <=> IMP + Diphosphate (R00720, EC 3.6.1.66). Catalysed by XTP/dITP diphosphohydrolase: SpyM51554.
ADP-ribose => D-Ribose 5-phosphate. ADP-ribose + H2O <=> AMP + D-Ribose 5-phosphate (R01054, EC 3.6.1.13, 3.6.1.-). Catalysed by ADP-ribose diphosphatase: SpyM51502.
alpha-D-Ribose 1-phosphate <=> D-Ribose 5-phosphate (R01057, EC 5.4.2.2, 5.4.2.7). Catalysed by phosphoglucomutase: SpyM50618, pgmA (SpyM50860); phosphopentomutase: deoB (SpyM51112).
XTP => Xanthosine 5'-phosphate. XTP + H2O <=> Xanthosine 5'-phosphate + Diphosphate (R02720, EC 3.6.1.66). Catalysed by XTP/dITP diphosphohydrolase: SpyM51554.
dITP => 2'-Deoxyinosine 5'-phosphate. dITP + H2O <=> 2'-Deoxyinosine 5'-phosphate + Diphosphate (R03531, EC 3.6.1.66). Catalysed by XTP/dITP diphosphohydrolase: SpyM51554.

Modules complete in this genome
PRPP biosynthesis, ribose-5P => PRPP (M00005)
